Cysteine and methionine metabolism in uncultured Anaerotruncus sp.
Subsystem of 905011.0 (lanl/friendlyNets), a genome-scale metabolic model of uncultured Anaerotruncus sp.. It holds 17 reactions and 18 genes.
The model file names no subsystems; reactions are grouped by the subsystem or pathway that their identifiers have in BiGG, VMH, KEGG or MetaCyc, so a group may be only a fragment of its pathway.

1. acetyl-CoA:L-serine O-acetyltransferase (rxn00423_c0), EC 2.3.1.30
   Acetyl-CoA + L-Serine → CoA + O-Acetyl-L-serine  (cytosol)
   Genes: SCJ85972.1

2. O3-acetyl-L-serine:hydrogen-sulfide 2-amino-2-carboxyethyltransferase (rxn00649_c0), EC 2.5.1.47, 2.5.1.65
   H2S + O-Acetyl-L-serine → Acetate + L-Cysteine  (cytosol)
   Genes: SCJ85960.1

3. L-Cysteine:2-oxoglutarate aminotransferase (rxn00647_c0), EC 2.6.1.1, 2.6.1.3
   2-Oxoglutarate + L-Cysteine ⇌ Mercaptopyruvate + L-Glutamate  (cytosol)
   Genes: SCJ60338.1 or SCJ68954.1 or SCJ73922.1 or SCJ89497.1 or SCJ64886.1 or SCJ75496.1

4. 3-Mercaptopyruvate:cyanide sulfurtransferase (rxn02229_c0), EC 2.8.1.2
   Sulfite + Mercaptopyruvate → Pyruvate + H2S2O3  (cytosol)

5. O-acetyl-L-homoserine acetate-lyase (L-homocysteine forming) (rxn06078_c0)
   O-Acetyl-L-homoserine + H2S2O3 + trdrd → Acetate + H+ + Sulfite + Homocysteine + trdox  (cytosol)
   Genes: SCJ74466.1 or SCJ67265.1

6. 5-Methyltetrahydrofolate:L-homocysteine S-methyltransferase (rxn00693_c0), EC 2.1.1.13
   Homocysteine + 5-Methyltetrahydrofolate ⇌ L-Methionine + Tetrahydrofolate  (cytosol)
   Genes: SCJ58948.1 or SCJ58900.1

7. ATP:L-methionine S-adenosyltransferase (rxn00126_c0), EC 2.5.1.6
   L-Methionine + H2O + ATP → Phosphate + PPi + S-Adenosyl-L-methionine + H+  (cytosol)
   Genes: SCJ88221.1

8. S-Adenosyl-L-homocysteine hydrolase (rxn00141_c0), EC 3.3.1.1
   H2O + S-Adenosyl-homocysteine ⇌ Homocysteine + Adenosine  (cytosol)
   Genes: SCJ54374.1

9. O-Succinyl-L-homoserine succinate-lyase (adding cysteine) (rxn15395_c0), EC 2.5.1.48, 4.2.99.9
   L-Cysteine + O-Succinyl-L-homoserine ⇌ (2R)-2-azaniumyl-4-{[(2R)-2-azaniumyl-2-carboxylatoethyl]sulfanyl}butanoate + Succinate + H+  (cytosol)
   Genes: SCJ74466.1 or SCJ67265.1

10. L-cysteine:2-oxoglutarate aminotransferase (rxn15091_c0), EC 2.6.1.1
   2-Oxoglutarate + L-Cysteine → D-Glutamate + Mercaptopyruvate  (cytosol)

11. Methylthioadenosine methylthioribohydrolase (rxn01021_c0), EC 3.2.2.16, 3.2.2.9
   5-Methylthioadenosine + H2O ⇌ Adenine + 5-Methylthio-D-ribose  (cytosol)
   Genes: (SCJ90512.1 or SCJ80615.1) and (SCJ90512.1 or SCJ80615.1)

12. S-Adenosyl-L-homocysteine homocysteinylribohydrolase (rxn00143_c0), EC 3.2.2.9
   H2O + S-Adenosyl-homocysteine ⇌ Adenine + S-Ribosylhomocysteine  (cytosol)
   Genes: SCJ90512.1 or SCJ80615.1

13. 5-Methylthio-5-deoxy-D-ribose-1-phosphate ketol-isomerase (rxn03057_c0), EC 5.3.1.23
   methylthioribose-1-phosphate ⇌ methylthioribulose-1-phosphate  (cytosol)
   Genes: SCJ78367.1

14. Succinyl-CoA:L-homoserine O-succinyltransferase (rxn01304_c0), EC 2.3.1.46
   Succinyl-CoA + L-Homoserine → CoA + O-Succinyl-L-homoserine  (cytosol)
   Genes: SCJ90106.1

15. O4-succinyl-L-homoserine:hydrogen sulfide S-(3-amino-3-carboxypropyl)transferase (rxn05957_c0), EC 2.5.1.-, 2.5.1.48
   O-Succinyl-L-homoserine + H2S → Succinate + Homocysteine  (cytosol)
   Genes: SCJ74466.1 or SCJ67265.1

16. Acetyl-CoA:L-homoserine O-acetyltransferase (rxn01303_c0), EC 2.3.1.31
   Acetyl-CoA + L-Homoserine → CoA + O-Acetyl-L-homoserine  (cytosol)

17. O-acetyl-L-homoserine:hydrogen sulfide S-(3-amino-3-carboxypropyl)transferase (rxn00952_c0), EC 2.5.1.49, 4.2.99.10
   H2S + O-Acetyl-L-homoserine → Acetate + Homocysteine  (cytosol)
   Genes: SCJ74466.1 or SCJ67265.1